One subsystem of Acaryochloris_sp__CCMEE_5410_SEED_model (sandialabs/RetSynth), a genome-scale metabolic model of Acaryochloris sp. CCMEE 5410: 3 reactions and 3 genes.
The model file names no subsystems; reactions are grouped by the subsystem or pathway that their identifiers have in BiGG, VMH, KEGG or MetaCyc, so a group may be only a fragment of its pathway.

- H+ + Crotonyl-CoA + NADH -> NAD + Butyryl-CoA in the cytosol_0. Butanoyl-CoA:(acceptor) 2,3-oxidoreductase (EC 1.3.99.2), encoded by kb|g.735.peg.5625 or kb|g.735.peg.5867.
- L-Lysine <-> L-beta-Lysine in the cytosol_0. L-Lysine 2,3-aminomutase (EC 5.4.3.2), encoded by kb|g.735.peg.6934.
- 2-Oxo-6-aminocaproate -> delta1-Piperideine-2-carboxylate + H+ + H2O in the cytosol_0. 6-Amino-2-oxohexanoate cyclation, encoded by unknown gene.

Subsystem: Lysine degradation